model_glucose_xylose (bioasp/seed2lp): Cell Envelope Biosynthesis
Organism: Escherichia coli str. K-12 substr. MG1655
134 reactions and 53 genes.
The model file names no subsystems; reactions are grouped by the subsystem or pathway that their identifiers have in BiGG, VMH, KEGG or MetaCyc, so a group may be only a fragment of its pathway.

- Acetoacetyl-ACP + H+ + NADPH <-> (3R)-3-Hydroxyacyl-[acyl-carrier protein] + NADP+ in the cytosol. 3-oxoacyl-[acyl-carrier-protein] reductase (n-C4:0) (EC 1.1.1.100), encoded by fabG [b1093]. MetaNetX MNXR94950.
- (3R)-3-Hydroxyacyl-[acyl-carrier protein] -> But-2-enoyl-[acyl-carrier protein] + H2O in the cytosol. 3-hydroxyacyl-[acyl-carrier-protein] dehydratase (n-C4:0) (EC 4.2.1.58), encoded by fabA [b0954] or fabZ [b0180]. MetaNetX MNXR94885.
- But-2-enoyl-[acyl-carrier protein] + H+ + NADH -> Butyryl-ACP (n-C4:0ACP) + NAD+ in the cytosol. Enoyl-[acyl-carrier-protein] reductase (NADH) (n-C4:0) (EC 2.3.1.-), encoded by fabI [b1288]. MetaNetX MNXR97863.
- Butyryl-ACP (n-C4:0ACP) + H+ + Malonyl-[acyl-carrier protein] -> 3-Oxohexanoyl-[acyl-carrier protein] + Acyl carrier protein + CO2 in the cytosol. 3-oxoacyl-[acyl-carrier-protein] synthase (n-C6:0) (EC 2.3.1.86), encoded by fabF [b1095] or fabB [b2323]. MetaNetX MNXR94963.
- 3-Oxohexanoyl-[acyl-carrier protein] + H+ + NADPH <-> (R)-3-Hydroxyhexanoyl-[acyl-carrier protein] + NADP+ in the cytosol. 3-oxoacyl-[acyl-carrier-protein] reductase (n-C6:0) (EC 2.3.1.86, 2.3.1.-, 2.3.1.85, 1.1.1.100), encoded by fabG [b1093]. KEGG R04953; MetaNetX MNXR94952.
- (R)-3-Hydroxyhexanoyl-[acyl-carrier protein] -> H2O + Trans-Hex-2-enoyl-[acyl-carrier protein] in the cytosol. 3-hydroxyacyl-[acyl-carrier-protein] dehydratase (n-C6:0) (EC 2.3.1.85, 4.2.1.58, 2.3.1.86, 4.2.1.59, 2.3.1.-), encoded by fabA [b0954] or fabZ [b0180]. KEGG R04954; MetaNetX MNXR94887.
- H+ + NADH + Trans-Hex-2-enoyl-[acyl-carrier protein] -> Hexanoyl-ACP (n-C6:0ACP) + NAD+ in the cytosol. Enoyl-[acyl-carrier-protein] reductase (NADH) (n-C6:0) (EC 2.3.1.-), encoded by fabI [b1288]. MetaNetX MNXR97865.
- H+ + Hexanoyl-ACP (n-C6:0ACP) + Malonyl-[acyl-carrier protein] -> 3-Oxooctanoyl-[acyl-carrier protein] + Acyl carrier protein + CO2 in the cytosol. 3-oxoacyl-[acyl-carrier-protein] synthase (n-C8:0) (EC 2.3.1.86), encoded by fabB [b2323] or fabF [b1095]. MetaNetX MNXR94964.
- 3-Oxooctanoyl-[acyl-carrier protein] + H+ + NADPH <-> (R)-3-Hydroxyoctanoyl-[acyl-carrier protein] + NADP+ in the cytosol. 3-oxoacyl-[acyl-carrier-protein] reductase (n-C8:0) (EC 2.3.1.86, 2.3.1.-, 2.3.1.85, 1.1.1.100), encoded by fabG [b1093]. KEGG R04536; MetaNetX MNXR94953.
- (R)-3-Hydroxyoctanoyl-[acyl-carrier protein] -> H2O + Trans-Oct-2-enoyl-[acyl-carrier protein] in the cytosol. 3-hydroxyacyl-[acyl-carrier-protein] dehydratase (n-C8:0) (EC 2.3.1.85, 4.2.1.58, 2.3.1.86, 4.2.1.61, 4.2.1.59, 2.3.1.-), encoded by fabA [b0954] or fabZ [b0180]. KEGG R04537; MetaNetX MNXR94888.
- H+ + NADH + Trans-Oct-2-enoyl-[acyl-carrier protein] -> NAD+ + Octanoyl-ACP (n-C8:0ACP) in the cytosol. Enoyl-[acyl-carrier-protein] reductase (NADH) (n-C8:0) (EC 2.3.1.-), encoded by fabI [b1288]. MetaNetX MNXR97867.
- H+ + Malonyl-[acyl-carrier protein] + Octanoyl-ACP (n-C8:0ACP) -> 3-Oxodecanoyl-[acyl-carrier protein] + Acyl carrier protein + CO2 in the cytosol. 3-oxoacyl-[acyl-carrier-protein] synthase (n-C10:0) (EC 2.3.1.86), encoded by fabB [b2323] or fabF [b1095]. MetaNetX MNXR94954.
- 3-Oxodecanoyl-[acyl-carrier protein] + H+ + NADPH <-> (R)-3-Hydroxydecanoyl-[acyl-carrier protein] + NADP+ in the cytosol. 3-oxoacyl-[acyl-carrier-protein] reductase (n-C10:0) (EC 2.3.1.86, 2.3.1.-, 2.3.1.85, 1.1.1.100), encoded by fabG [b1093]. KEGG R04534; MetaNetX MNXR94941.
- (R)-3-Hydroxydecanoyl-[acyl-carrier protein] -> H2O + Trans-Dec-2-enoyl-[acyl-carrier protein] in the cytosol. 3-hydroxyacyl-[acyl-carrier-protein] dehydratase (n-C10:0) (EC 2.3.1.85, 4.2.1.58, 4.2.1.60, 2.3.1.86, 4.2.1.61, 4.2.1.59, 2.3.1.-), encoded by fabA [b0954] or fabZ [b0180]. KEGG R04535; MetaNetX MNXR94876.
- H+ + NADH + Trans-Dec-2-enoyl-[acyl-carrier protein] -> Decanoyl-ACP (n-C10:0ACP) + NAD+ in the cytosol. Enoyl-[acyl-carrier-protein] reductase (NADH) (n-C10:0) (EC 2.3.1.-), encoded by fabI [b1288]. MetaNetX MNXR97845.
- Decanoyl-ACP (n-C10:0ACP) + H+ + Malonyl-[acyl-carrier protein] -> 3-Oxododecanoyl-[acyl-carrier protein] + Acyl carrier protein + CO2 in the cytosol. 3-oxoacyl-[acyl-carrier-protein] synthase (n-C12:0) (EC 2.3.1.86), encoded by fabF [b1095] or fabB [b2323]. MetaNetX MNXR94955.
- 3-Oxododecanoyl-[acyl-carrier protein] + H+ + NADPH <-> (R)-3-Hydroxydodecanoyl-[acyl-carrier protein] + NADP+ in the cytosol. 3-oxoacyl-[acyl-carrier-protein] reductase (n-C12:0) (EC 2.3.1.86, 2.3.1.-, 2.3.1.85, 1.1.1.100), encoded by fabG [b1093]. KEGG R04964; MetaNetX MNXR94942.
- (R)-3-Hydroxydodecanoyl-[acyl-carrier protein] -> H2O + Trans-Dodec-2-enoyl-[acyl-carrier protein] in the cytosol. 3-hydroxyacyl-[acyl-carrier-protein] dehydratase (n-C12:0) (EC 2.3.1.85, 4.2.1.58, 4.2.1.60, 2.3.1.86, 4.2.1.61, 4.2.1.59, 2.3.1.-), encoded by fabZ [b0180] or fabA [b0954]. KEGG R04965; MetaNetX MNXR94877.
- H+ + NADH + Trans-Dodec-2-enoyl-[acyl-carrier protein] -> Dodecanoyl-ACP (n-C12:0ACP) + NAD+ in the cytosol. Enoyl-[acyl-carrier-protein] reductase (NADH) (n-C12:0) (EC 2.3.1.-), encoded by fabI [b1288]. MetaNetX MNXR97847.
- Dodecanoyl-ACP (n-C12:0ACP) + H+ + Malonyl-[acyl-carrier protein] -> 3-Oxotetradecanoyl-[acyl-carrier protein] + Acyl carrier protein + CO2 in the cytosol. 3-oxoacyl-[acyl-carrier-protein] synthase (n-C14:0) (EC 2.3.1.86), encoded by fabB [b2323] or fabF [b1095]. MetaNetX MNXR94957.
- 3-Oxotetradecanoyl-[acyl-carrier protein] + H+ + NADPH <-> (R)-3-Hydroxytetradecanoyl-[acyl-carrier protein] + NADP+ in the cytosol. 3-oxoacyl-[acyl-carrier-protein] reductase (n-C14:0) (EC 2.3.1.86, 2.3.1.-, 2.3.1.85, 1.1.1.100), encoded by fabG [b1093]. KEGG R04566; MetaNetX MNXR94944.
- (R)-3-Hydroxytetradecanoyl-[acyl-carrier protein] -> H2O + Trans-Tetradec-2-enoyl-[acyl-carrier protein] in the cytosol. 3-hydroxyacyl-[acyl-carrier-protein] dehydratase (n-C14:0) (EC 2.3.1.85, 2.3.1.86, 4.2.1.61, 4.2.1.59, 2.3.1.-), encoded by fabA [b0954] or fabZ [b0180]. KEGG R04568; MetaNetX MNXR94879.
- H+ + NADH + Trans-Tetradec-2-enoyl-[acyl-carrier protein] -> Myristoyl-ACP (n-C14:0ACP) + NAD+ in the cytosol. Enoyl-[acyl-carrier-protein] reductase (NADH) (n-C14:0) (EC 2.3.1.-), encoded by fabI [b1288]. MetaNetX MNXR97851.
- H+ + Malonyl-[acyl-carrier protein] + Myristoyl-ACP (n-C14:0ACP) -> 3-Oxohexadecanoyl-[acyl-carrier protein] + Acyl carrier protein + CO2 in the cytosol. 3-oxoacyl-[acyl-carrier-protein] synthase (n-C16:0) (EC 2.3.1.86), encoded by fabB [b2323] or fabF [b1095]. MetaNetX MNXR94959.
- 3-Oxohexadecanoyl-[acyl-carrier protein] + H+ + NADPH <-> R-3-hydroxypalmitoyl-[acyl-carrier protein] + NADP+ in the cytosol. 3-oxoacyl-[acyl-carrier-protein] reductase (n-C16:0) (EC 2.3.1.86, 2.3.1.-, 2.3.1.85, 1.1.1.100), encoded by fabG [b1093]. KEGG R04543; MetaNetX MNXR94946.
- R-3-hydroxypalmitoyl-[acyl-carrier protein] -> H2O + Trans-Hexadec-2-enoyl-[acyl-carrier protein] in the cytosol. 3-hydroxyacyl-[acyl-carrier-protein] dehydratase (n-C16:0) (EC 2.3.1.85, 2.3.1.86, 4.2.1.61, 4.2.1.59, 2.3.1.-), encoded by fabA [b0954] or fabZ [b0180]. KEGG R04544; MetaNetX MNXR94881.
- H+ + NADH + Trans-Hexadec-2-enoyl-[acyl-carrier protein] -> NAD+ + Palmitoyl-ACP (n-C16:0ACP) in the cytosol. Enoyl-[acyl-carrier-protein] reductase (NADH) (n-C16:0) (EC 1.3.1.9), encoded by fabI [b1288]. MetaNetX MNXR97855.
- H+ + Malonyl-[acyl-carrier protein] + Palmitoyl-ACP (n-C16:0ACP) -> 3-Oxooctadecanoyl-[acyl-carrier protein] + Acyl carrier protein + CO2 in the cytosol. 3-oxoacyl-[acyl-carrier-protein] synthase (n-C18:0) (EC 2.3.1.41), encoded by fabF [b1095] or fabB [b2323]. MetaNetX MNXR94961.
- 3-Oxooctadecanoyl-[acyl-carrier protein] + H+ + NADPH <-> (R)-3-Hydroxyoctadecanoyl-[acyl-carrier protein] + NADP+ in the cytosol. 3-oxoacyl-[acyl-carrier-protein] reductase (n-C18:0) (EC 1.1.1.100), encoded by fabG [b1093]. MetaNetX MNXR94948.
- (R)-3-Hydroxyoctadecanoyl-[acyl-carrier protein] -> H2O + Trans-octadec-2-enoyl-[acyl-carrier protein] in the cytosol. 3-hydroxyacyl-[acyl-carrier-protein] dehydratase (n-C18:0) (EC 4.2.1.61, 4.2.1.-, 2.3.1.-), encoded by fabA [b0954] or fabZ [b0180]. KEGG R07764; MetaNetX MNXR94883.
- H+ + NADH + Trans-octadec-2-enoyl-[acyl-carrier protein] -> NAD+ + Octadecanoyl-ACP (n-C18:0ACP) in the cytosol. Enoyl-[acyl-carrier-protein] reductase (NADH) (n-C18:0) (EC 1.3.1.9), encoded by fabI [b1288]. MetaNetX MNXR97859.
- H+ + NADPH + Trans-octadec-2-enoyl-[acyl-carrier protein] -> NADP+ + Octadecanoyl-ACP (n-C18:0ACP) in the cytosol. Enoyl-[acyl-carrier-protein] reductase (NADPH) (n-C18:0) (EC 1.3.1.10), encoded by fabI [b1288]. MetaNetX MNXR97860.
- Acyl carrier protein + ATP + Tetradecanoate (n-C14:0) -> AMP + Myristoyl-ACP (n-C14:0ACP) + Diphosphate in the cytosol. Acyl-[acyl-carrier-protein] synthetase (n-C14:0) (EC 6.2.1.20), encoded by aas [b2836] and acpP [b1094]. MetaNetX MNXR95138.
- H2O + Myristoyl-ACP (n-C14:0ACP) -> Acyl carrier protein + H+ + Tetradecanoate (n-C14:0) in the cytosol. Fatty-acyl-ACP hydrolase (EC 3.1.2.14), encoded by acpH [b0404]. MetaNetX MNXR99089.
- Acyl carrier protein + ATP + Tetradecenoate (n-C14:1) -> AMP + Diphosphate + Cis-tetradec-7-enoyl-[acyl-carrier protein] (n-C14:1) in the cytosol. Acyl-[acyl-carrier-protein] synthetase  (n-C14:1) (EC 6.2.1.20), encoded by aas [b2836] and acpP [b1094]. MetaNetX MNXR95141.
- H+ + Malonyl-[acyl-carrier protein] + Cis-tetradec-7-enoyl-[acyl-carrier protein] (n-C14:1) -> 3-oxo-cis-palm-9-eoyl-[acyl-carrier protein] + Acyl carrier protein + CO2 in the cytosol. 3-oxoacyl-[acyl-carrier-protein] synthase (n-C16:1) (EC 2.3.1.41), encoded by fabB [b2323]. MetaNetX MNXR94960.
- 3-oxo-cis-palm-9-eoyl-[acyl-carrier protein] + H+ + NADPH -> (R)-3-hydroxy-cis-palm-9-eoyl-[acyl-carrier protein] + NADP+ in the cytosol. 3-oxoacyl-[acyl-carrier-protein] reductase (n-C16:1) (EC 1.1.1.100), encoded by fabG [b1093]. MetaNetX MNXR94947.
- (R)-3-hydroxy-cis-palm-9-eoyl-[acyl-carrier protein] -> H2O + Trans-3-cis-9-palmitoleoyl-[acyl-carrier protein] in the cytosol. 3-hydroxyacyl-[acyl-carrier-protein] dehydratase (n-C16:1) (EC 4.2.1.61), encoded by fabZ [b0180] or fabA [b0954]. MetaNetX MNXR94882.
- H+ + NADH + Trans-3-cis-9-palmitoleoyl-[acyl-carrier protein] -> Cis-hexadec-9-enoyl-[acyl-carrier protein] (n-C16:1) + NAD+ in the cytosol. Enoyl-[acyl-carrier-protein] reductase (NADH) (n-C16:1) (EC 1.3.1.9), encoded by fabI [b1288]. MetaNetX MNXR97857.
- H+ + Cis-hexadec-9-enoyl-[acyl-carrier protein] (n-C16:1) + Malonyl-[acyl-carrier protein] -> 3-oxo-cis-vacc-11-enoyl-[acyl-carrier protein] + Acyl carrier protein + CO2 in the cytosol. 3-oxoacyl-[acyl-carrier-protein] synthase (n-C18:1) (EC 2.3.1.179), encoded by fabF [b1095]. MetaNetX MNXR94962.
- 3-oxo-cis-vacc-11-enoyl-[acyl-carrier protein] + H+ + NADPH -> (R)-3-hydroxy-cis-vacc-11-enoyl-[acyl-carrier protein] + NADP+ in the cytosol. 3-oxoacyl-[acyl-carrier-protein] reductase (n-C18:1) (EC 1.1.1.100), encoded by fabG [b1093]. MetaNetX MNXR94949.
- (R)-3-hydroxy-cis-vacc-11-enoyl-[acyl-carrier protein] -> H2O + Trans-3-cis-11-vacceoyl-[acyl-carrier protein] in the cytosol. 3-hydroxyacyl-[acyl-carrier-protein] dehydratase (n-C18:1) (EC 4.2.1.61), encoded by fabA [b0954] or fabZ [b0180]. MetaNetX MNXR94884.
- H+ + NADH + Trans-3-cis-11-vacceoyl-[acyl-carrier protein] -> NAD+ + Cis-octadec-11-enoyl-[acyl-carrier protein] (n-C18:1) in the cytosol. Enoyl-[acyl-carrier-protein] reductase (NADH) (n-C18:1) (EC 1.3.1.9), encoded by fabI [b1288]. MetaNetX MNXR97861.
- H+ + NADPH + Trans-3-cis-11-vacceoyl-[acyl-carrier protein] -> NADP+ + Cis-octadec-11-enoyl-[acyl-carrier protein] (n-C18:1) in the cytosol. Enoyl-[acyl-carrier-protein] reductase (NADPH) (n-C18:1) (EC 1.3.1.10), encoded by fabI [b1288]. MetaNetX MNXR97862.
- Acyl carrier protein + ATP + Hexadecanoate (n-C16:0) -> AMP + Palmitoyl-ACP (n-C16:0ACP) + Diphosphate in the cytosol. Acyl-[acyl-carrier-protein] synthetase  (n-C16:0) (EC 6.2.1.20), encoded by aas [b2836] and acpP [b1094]. MetaNetX MNXR95142.
- H2O + Palmitoyl-ACP (n-C16:0ACP) -> Acyl carrier protein + H+ + Hexadecanoate (n-C16:0) in the cytosol. Fatty-acyl-ACP hydrolase (EC 3.1.2.14), encoded by acpH [b0404]. MetaNetX MNXR99097.
- Acyl carrier protein + ATP + Hexadecenoate (n-C16:1) -> AMP + Cis-hexadec-9-enoyl-[acyl-carrier protein] (n-C16:1) + Diphosphate in the cytosol. Acyl-[acyl-carrier-protein] synthetase  (n-C16:1), encoded by aas [b2836] and acpP [b1094]. MetaNetX MNXR95143.
- H2O + Cis-hexadec-9-enoyl-[acyl-carrier protein] (n-C16:1) -> Acyl carrier protein + H+ + Hexadecenoate (n-C16:1) in the cytosol. Fatty-acyl-ACP hydrolase (EC 3.1.2.14), encoded by acpH [b0404]. MetaNetX MNXR99103.
- Acyl carrier protein + ATP + Octadecenoate (n-C18:1) -> AMP + Cis-octadec-11-enoyl-[acyl-carrier protein] (n-C18:1) + Diphosphate in the cytosol. Acyl-[acyl-carrier-protein] synthetase  (n-C18:1), encoded by aas [b2836] and acpP [b1094]. MetaNetX MNXR95144.
- Acyl carrier protein + ATP + Octadecanoate (n-C18:0) -> AMP + Octadecanoyl-ACP (n-C18:0ACP) + Diphosphate in the cytosol. Acyl-[acyl-carrier-protein] synthetase  (n-C18:0) (EC 6.2.1.20), encoded by aas [b2836] and acpP [b1094]. MetaNetX MNXR95145.
- Acyl carrier protein + ATP + Dodecanoate (n-C12:0) -> AMP + Dodecanoyl-ACP (n-C12:0ACP) + Diphosphate in the cytosol. Acyl-[acyl-carrier-protein] synthetase  (n-C12:0) (EC 6.2.1.), encoded by aas [b2836] and acpP [b1094]. MetaNetX MNXR95146.
- Dodecanoyl-ACP (n-C12:0ACP) + H2O -> Acyl carrier protein + Dodecanoate (n-C12:0) + H+ in the cytosol. Fatty-acyl-ACP hydrolase (EC 3.1.2.21), encoded by acpH [b0404]. MetaNetX MNXR99087.
- Acyl carrier protein + ATP + Decanoate (n-C10:0) -> AMP + Decanoyl-ACP (n-C10:0ACP) + Diphosphate in the cytosol. Acyl-[acyl-carrier-protein] synthetase  (n-C10:0) (EC 6.2.1.20), encoded by aas [b2836] and acpP [b1094]. MetaNetX MNXR95147.
- Decanoyl-ACP (n-C10:0ACP) + H2O -> Acyl carrier protein + Decanoate (n-C10:0) + H+ in the cytosol. Fatty-acyl-ACP hydrolase (EC 3.1.2.21), encoded by acpH [b0404]. MetaNetX MNXR99086.
- Acyl carrier protein + ATP + Octanoate (n-C8:0) -> AMP + Octanoyl-ACP (n-C8:0ACP) + Diphosphate in the cytosol. Acyl-[acyl-carrier-protein] synthetase  (n-C8:0) (EC 6.2.1.), encoded by aas [b2836] and acpP [b1094]. MetaNetX MNXR95148.
- H2O + Octanoyl-ACP (n-C8:0ACP) -> Acyl carrier protein + H+ + Octanoate (n-C8:0) in the cytosol. Fatty-acyl-ACP hydrolase (EC 3.1.2.21), encoded by acpH [b0404]. MetaNetX MNXR99125.
- H+ + NADPH + Trans-3-cis-9-palmitoleoyl-[acyl-carrier protein] -> Cis-hexadec-9-enoyl-[acyl-carrier protein] (n-C16:1) + NADP+ in the cytosol. Enoyl-[acyl-carrier-protein] reductase (NADPH) (n-C16:1) (EC 1.3.1.10), encoded by fabI [b1288]. MetaNetX MNXR97858.
- H2O + Cis-tetradec-7-enoyl-[acyl-carrier protein] (n-C14:1) -> Acyl carrier protein + H+ + Tetradecenoate (n-C14:1) in the cytosol. Fatty-acyl-ACP hydrolase (EC 3.1.2.14), encoded by acpH [b0404]. MetaNetX MNXR99093.
- H+ + NADPH + Trans-Hexadec-2-enoyl-[acyl-carrier protein] -> NADP+ + Palmitoyl-ACP (n-C16:0ACP) in the cytosol. Enoyl-[acyl-carrier-protein] reductase (NADPH) (n-C16:0) (EC 1.3.1.10), encoded by fabI [b1288]. MetaNetX MNXR97856.
- H+ + NADPH + Trans-Tetradec-2-enoyl-[acyl-carrier protein] -> Myristoyl-ACP (n-C14:0ACP) + NADP+ in the cytosol. Enoyl-[acyl-carrier-protein] reductase (NADPH) (n-C14:0) (EC 2.3.1.86), encoded by fabI [b1288]. MetaNetX MNXR97852.
- H+ + NADPH + Trans-Dodec-2-enoyl-[acyl-carrier protein] -> Dodecanoyl-ACP (n-C12:0ACP) + NADP+ in the cytosol. Enoyl-[acyl-carrier-protein] reductase (NADPH) (n-C12:0) (EC 2.3.1.86), encoded by fabI [b1288]. MetaNetX MNXR97848.
- H+ + NADPH + Trans-Dec-2-enoyl-[acyl-carrier protein] -> Decanoyl-ACP (n-C10:0ACP) + NADP+ in the cytosol. Enoyl-[acyl-carrier-protein] reductase (NADPH) (n-C10:0) (EC 2.3.1.86), encoded by fabI [b1288]. MetaNetX MNXR97846.
- Trans-Dec-2-enoyl-[acyl-carrier protein] <-> Cis-dec-3-enoyl-[acyl-carrier protein] (n-C10:1) in the cytosol. Trans-2-decenoyl-ACP isomerase, encoded by fabA [b0954]. MetaNetX MNXR104659.
- Cis-dec-3-enoyl-[acyl-carrier protein] (n-C10:1) + H+ + Malonyl-[acyl-carrier protein] -> 3-oxo-cis-dodec-5-enoyl-[acyl-carrier protein] + Acyl carrier protein + CO2 in the cytosol. 3-oxoacyl-[acyl-carrier-protein] synthase (n-C12:1) (EC 2.3.1.41), encoded by fabB [b2323]. MetaNetX MNXR94956.
- 3-oxo-cis-dodec-5-enoyl-[acyl-carrier protein] + H+ + NADPH -> (R)-3-hydroxy-cis-dodec-5-enoyl-[acyl-carrier protein] + NADP+ in the cytosol. 3-oxoacyl-[acyl-carrier-protein] reductase (n-C12:1) (EC 1.1.1.100), encoded by fabG [b1093]. MetaNetX MNXR94943.
- (R)-3-hydroxy-cis-dodec-5-enoyl-[acyl-carrier protein] -> H2O + Trans-3-cis-5-dodecenoyl-[acyl-carrier protein] in the cytosol. 3-hydroxyacyl-[acyl-carrier-protein] dehydratase (n-C12:1) (EC 4.2.1.61), encoded by fabZ [b0180] or fabA [b0954]. MetaNetX MNXR94878.
- H+ + NADH + Trans-3-cis-5-dodecenoyl-[acyl-carrier protein] -> Cis-dodec-5-enoyl-[acyl-carrier protein] (n-C12:1) + NAD+ in the cytosol. Enoyl-[acyl-carrier-protein] reductase (NADH) (n-C12:1) (EC 1.3.1.9), encoded by fabI [b1288]. MetaNetX MNXR97849.
- Cis-dodec-5-enoyl-[acyl-carrier protein] (n-C12:1) + H+ + Malonyl-[acyl-carrier protein] -> 3-oxo-cis-myristol-7-eoyl-[acyl-carrier protein] + Acyl carrier protein + CO2 in the cytosol. 3-oxoacyl-[acyl-carrier-protein] synthase (n-C14:1) (EC 2.3.1.41), encoded by fabB [b2323]. MetaNetX MNXR94958.
- 3-oxo-cis-myristol-7-eoyl-[acyl-carrier protein] + H+ + NADPH -> (R)-3-hydroxy-cis-myristol-7-eoyl-[acyl-carrier protein] + NADP+ in the cytosol. 3-oxoacyl-[acyl-carrier-protein] reductase (n-C14:1) (EC 1.1.1.100), encoded by fabG [b1093]. MetaNetX MNXR94945.
- (R)-3-hydroxy-cis-myristol-7-eoyl-[acyl-carrier protein] -> H2O + Trans-3-cis-7-myristoleoyl-[acyl-carrier protein] in the cytosol. 3-hydroxyacyl-[acyl-carrier-protein] dehydratase (n-C14:1) (EC 4.2.1.61), encoded by fabA [b0954] or fabZ [b0180]. MetaNetX MNXR94880.
- H+ + NADH + Trans-3-cis-7-myristoleoyl-[acyl-carrier protein] -> NAD+ + Cis-tetradec-7-enoyl-[acyl-carrier protein] (n-C14:1) in the cytosol. Enoyl-[acyl-carrier-protein] reductase (NADH) (n-C14:1) (EC 1.3.1.9), encoded by fabI [b1288]. MetaNetX MNXR97853.
- H+ + NADPH + Trans-3-cis-7-myristoleoyl-[acyl-carrier protein] -> NADP+ + Cis-tetradec-7-enoyl-[acyl-carrier protein] (n-C14:1) in the cytosol. Enoyl-[acyl-carrier-protein] reductase (NADPH) (n-C14:1) (EC 1.3.1.10), encoded by fabI [b1288]. MetaNetX MNXR97854.
- H+ + NADPH + Trans-3-cis-5-dodecenoyl-[acyl-carrier protein] -> Cis-dodec-5-enoyl-[acyl-carrier protein] (n-C12:1) + NADP+ in the cytosol. Enoyl-[acyl-carrier-protein] reductase (NADPH) (n-C12:1) (EC 1.3.1.10), encoded by fabI [b1288]. MetaNetX MNXR97850.
- H+ + NADPH + Trans-Oct-2-enoyl-[acyl-carrier protein] -> NADP+ + Octanoyl-ACP (n-C8:0ACP) in the cytosol. Enoyl-[acyl-carrier-protein] reductase (NADPH) (n-C8:0) (EC 2.3.1.86), encoded by fabI [b1288]. MetaNetX MNXR97868.
- H+ + NADPH + Trans-Hex-2-enoyl-[acyl-carrier protein] -> Hexanoyl-ACP (n-C6:0ACP) + NADP+ in the cytosol. Enoyl-[acyl-carrier-protein] reductase (NADPH) (n-C6:0) (EC 2.3.1.86), encoded by fabI [b1288]. MetaNetX MNXR97866.
- But-2-enoyl-[acyl-carrier protein] + H+ + NADPH -> Butyryl-ACP (n-C4:0ACP) + NADP+ in the cytosol. Enoyl-[acyl-carrier-protein] reductase (NADPH) (n-C4:0) (EC 2.3.1.86), encoded by fabI [b1288]. MetaNetX MNXR97864.
- 2 D-Alanine + ATP <-> ADP + D-Alanyl-D-alanine + H+ + Phosphate in the cytosol. D-alanine-D-alanine ligase (reversible) (EC 6.3.2.4), encoded by ddlA [b0381] or ddlB [b0092]. Rhea 11226, 11224; KEGG R01150; MetaNetX MNXR95678.
- D-Alanyl-D-alanine + ATP + UDP-N-acetylmuramoyl-L-alanyl-D-gamma-glutamyl-meso-2,6-diaminopimelate -> ADP + H+ + Phosphate + UDP-N-acetylmuramoyl-L-alanyl-D-glutamyl-meso-2,6-diaminopimeloyl-D-alanyl-D-alanine in the cytosol. UDP-N-acetylmuramoyl-L-alanyl-D-glutamyl-meso-2,6-diaminopimeloyl-D-alanyl-D-alanine synthetase (EC 6.3.2.10), encoded by murF [b0086]. MetaNetX MNXR105094.
- Undecaprenyl phosphate + UDP-N-acetylmuramoyl-L-alanyl-D-glutamyl-meso-2,6-diaminopimeloyl-D-alanyl-D-alanine -> Undecaprenyl-diphospho-N-acetylmuramoyl-L-alanyl-D-glutamyl-meso-2,6-diaminopimeloyl-D-alanyl-D-alanine + UMP in the cytosol. Phospho-N-acetylmuramoyl-pentapeptide-transferase (meso-2,6-diaminopimelate) (EC 2.7.8.13), encoded by mraY [b0087]. MetaNetX MNXR102373.
- UDP-N-acetyl-D-glucosamine + Undecaprenyl-diphospho-N-acetylmuramoyl-L-alanyl-D-glutamyl-meso-2,6-diaminopimeloyl-D-alanyl-D-alanine -> H+ + Undecaprenyl-diphospho-N-acetylmuramoyl-(N-acetylglucosamine)-L-ala-D-glu-meso-2,6-diaminopimeloyl-D-ala-D-ala + UDP in the cytosol. UDP-N-acetylglucosamine-N-acetylmuramyl-(pentapeptide)pyrophosphoryl-undecaprenol N-acetylglucosamine transferase (EC 2.4.1.227), encoded by murG [b0090]. Rhea 31228, 31227; KEGG R05032, R06174; MetaNetX MNXR139325.
- Ethanolamine -> Acetaldehyde + Ammonium in the cytosol. Ethanolamine ammonia-lyase (EC 4.3.1.7), encoded by eutC [b2440] and eutB [b2441]. Rhea 15313, 15314; KEGG R00749; MetaNetX MNXR97968.
- Acetyl-CoA + D-Glucosamine 1-phosphate -> N-Acetyl-D-glucosamine 1-phosphate + CoA + H+ in the cytosol. Glucosamine-1-phosphate N-acetyltransferase (EC 2.3.1.4, 2.3.1.157), encoded by glmU [b3730]. MetaNetX MNXR99841.
- N-Acetyl-D-glucosamine 1-phosphate + H+ + UTP -> Diphosphate + UDP-N-acetyl-D-glucosamine in the cytosol. UDP-N-acetylglucosamine diphosphorylase (EC 2.7.7.23), encoded by glmU [b3730]. MetaNetX MNXR105033.
- UDP-N-acetyl-D-glucosamine + Undecaprenyl phosphate -> UMP + Undecaprenyl diphospho N-acetyl-glucosamine in the cytosol. UDP-N-acetylglucosamine:undecaprenylphosphate N-acetylglucosamine -1-phosphate transferase, encoded by wecA [b3784]. MetaNetX MNXR95251.
- UDP-N-acetyl-D-mannosaminouronate + Undecaprenyl diphospho N-acetyl-glucosamine -> H+ + UDP + Undecaprenyl-diphospho-N-acetylglucosamine-N-acetylmannosaminuronate in the cytosol. UDP-N-acetyl-D-mannosaminuronic acid transferase (EC 2.4.1.180), encoded by rffM [b3794]. Rhea 28367, 28369; KEGG R04477; MetaNetX MNXR95274.
- DTDP-4-acetamido-4,6-dideoxy-D-galactose + Undecaprenyl-diphospho-N-acetylglucosamine-N-acetylmannosaminuronate -> DTDP + H+ + Undecaprenyl-diphospho N-acetylglucosamine-N-acetylmannosaminuronate-N-acetamido-4,6-dideoxy-D-galactose in the cytosol. DTDP-N-4-acetamido-4,6-dideoxy-D-galactose transferase (EC 2.4.1.325), encoded by wecF [b4481]. MetaNetX MNXR95151.
- UDP-N-acetyl-D-glucosamine <-> UDP-N-acetyl-D-mannosamine in the cytosol. UDP-N-acetylglucosamine 2-epimerase (EC 5.1.3.14), encoded by wecB [b3786]. Rhea 17214, 17215; KEGG R00420; MetaNetX MNXR141025.
- H2O + 2 NAD+ + UDP-N-acetyl-D-mannosamine -> 3 H+ + 2 NADH + UDP-N-acetyl-D-mannosaminouronate in the cytosol. UDP-N-acetyl-D-mannosamine oxidoreductase (EC 1.1.1.336), encoded by wecC [b3787]. Rhea 25782, 25780; KEGG R03317; MetaNetX MNXR141283.
- Phosphoenolpyruvate + UDP-N-acetyl-D-glucosamine -> Phosphate + UDP-N-acetyl-3-O-(1-carboxyvinyl)-D-glucosamine in the cytosol. UDP-N-acetylglucosamine 1-carboxyvinyltransferase (EC 2.5.1.7), encoded by murA [b3189]. Rhea 18681, 18682; KEGG R00660; MetaNetX MNXR105032.
- H+ + NADPH + UDP-N-acetyl-3-O-(1-carboxyvinyl)-D-glucosamine -> NADP+ + UDP-N-acetylmuramate in the cytosol. UDP-N-acetylenolpyruvoylglucosamine reductase (EC 1.3.1.98), encoded by murB [b3972]. Rhea 12251, 12250; KEGG R03192; MetaNetX MNXR141027.
- L-Alanine + ATP + UDP-N-acetylmuramate -> ADP + H+ + Phosphate + UDP-N-acetylmuramoyl-L-alanine in the cytosol. UDP-N-acetylmuramoyl-L-alanine synthetase (EC 6.3.2.8), encoded by murC [b0091]. Rhea 23372, 23374; KEGG R03193; MetaNetX MNXR141024.
- ATP + D-Glutamate + UDP-N-acetylmuramoyl-L-alanine -> ADP + H+ + Phosphate + UDP-N-acetylmuramoyl-L-alanyl-D-glutamate in the cytosol. UDP-N-acetylmuramoyl-L-alanyl-D-glutamate synthetase (EC 6.3.2.9), encoded by murD [b0088]. Rhea 16430, 16429; KEGG R02783; MetaNetX MNXR105038.
- Meso-2,6-Diaminoheptanedioate + ATP + UDP-N-acetylmuramoyl-L-alanyl-D-glutamate -> ADP + H+ + Phosphate + UDP-N-acetylmuramoyl-L-alanyl-D-gamma-glutamyl-meso-2,6-diaminopimelate in the cytosol. UDP-N-acetylmuramoyl-L-alanyl-D-glutamyl-meso-2,6-diaminopimelate synthetase (EC 6.3.2.13), encoded by murE [b0085]. MetaNetX MNXR105013.
- ATP [cytosol] + CoA [cytosol] + Decanoate (n-C10:0) [periplasm] + H+ [periplasm] -> AMP [cytosol] + Decanoyl-CoA (n-C10:0CoA) [cytosol] + H+ [cytosol] + Diphosphate [cytosol]. Fatty-acid-CoA ligase (decanoate transport via vectoral Co-A coupling), encoded by fadD [b1805] or fadK [b1701]. MetaNetX MNXR99142.
- Decanoyl-CoA (n-C10:0CoA) + H2O -> CoA + Decanoate (n-C10:0) + H+ in the cytosol. Fatty-acid-CoA thioesterase (decanoate) (EC 3.1.2.2), encoded by tesB [b0452]. MetaNetX MNXR99127.
- ATP [cytosol] + CoA [cytosol] + Dodecanoate (n-C12:0) [periplasm] + H+ [periplasm] -> AMP [cytosol] + Dodecanoyl-CoA (n-C12:0CoA) [cytosol] + H+ [cytosol] + Diphosphate [cytosol]. Fatty-acid-CoA ligase (dodecanoate transport via vectoral Co-A coupling), encoded by fadK [b1701] or fadD [b1805]. MetaNetX MNXR99144.
- Dodecanoyl-CoA (n-C12:0CoA) + H2O -> CoA + Dodecanoate (n-C12:0) + H+ in the cytosol. Fatty-acid-CoA thioesterase (dodecanoate) (EC 3.1.2.2), encoded by tesB [b0452]. MetaNetX MNXR99128.
- ATP [cytosol] + CoA [cytosol] + H+ [periplasm] + Tetradecanoate (n-C14:0) [periplasm] -> AMP [cytosol] + H+ [cytosol] + Diphosphate [cytosol] + Tetradecanoyl-CoA (n-C14:0CoA) [cytosol]. Fatty-acid-CoA ligase (tetradecanoate transport via vectoral Co-A coupling), encoded by fadK [b1701] or fadD [b1805]. MetaNetX MNXR99147.
- H2O + Tetradecanoyl-CoA (n-C14:0CoA) -> CoA + H+ + Tetradecanoate (n-C14:0) in the cytosol. Fatty-acid-CoA thioesterase (tetradecanoate) (EC 3.1.2.2), encoded by tesB [b0452]. MetaNetX MNXR99129.
- DTTP + D-Glucose 1-phosphate + H+ -> DTDPglucose + Diphosphate in the cytosol. Glucose-1-phosphate thymidylyltransferase (EC 2.7.7.24), encoded by rfbA [b2039] or rffH [b3789]. Rhea 15226, 15227; KEGG R02328; MetaNetX MNXR99846.
- DTDPglucose -> DTDP-4-dehydro-6-deoxy-D-glucose + H2O in the cytosol. DTDPglucose 4,6-dehydratase (EC 4.2.1.46), encoded by rffG [b3788] or rfbB [b2041]. Rhea 17221, 17222; KEGG R06513; MetaNetX MNXR104761.
- DTDP-4-dehydro-6-deoxy-D-glucose + L-Glutamate -> 2-Oxoglutarate + DTDP-4-amino-4,6-dideoxy-D-galactose in the cytosol. DTDP-4-amino-4,6-dideoxy-D-glucose transaminase (EC 2.6.1.59), encoded by wecE [b3791]. Rhea 28633, 28632; KEGG R04438; MetaNetX MNXR104758.
- Acetyl-CoA + DTDP-4-amino-4,6-dideoxy-D-galactose -> CoA + DTDP-4-acetamido-4,6-dideoxy-D-galactose + H+ in the cytosol. DTDP-4-amino-4,6-dideoxy-D-glucose acetyltransferase (EC 2.3.1.210), encoded by rffC [b3790]. Rhea 34445, 34443; KEGG R10142; MetaNetX MNXR104757.
- DTDP-4-dehydro-6-deoxy-D-glucose -> DTDP-4-dehydro-6-deoxy-L-mannose in the cytosol. DTDP-4-dehydrorhamnose 3,5-epimerase (EC 5.1.3.13), encoded by rfbC [b2038]. Rhea 16970, 16969; KEGG R06514; MetaNetX MNXR104759.
- DTDP-4-dehydro-6-deoxy-L-mannose + H+ + NADPH -> DTDP-L-rhamnose + NADP+ in the cytosol. DTDP-4-dehydrorhamnose reductase (EC 1.1.1.133), encoded by rfbD [b2040]. Rhea 21796, 21797; KEGG R02777; MetaNetX MNXR104760.
- ATP [cytosol] + CoA [cytosol] + H+ [periplasm] + Tetradecenoate (n-C14:1) [periplasm] -> AMP [cytosol] + H+ [cytosol] + Diphosphate [cytosol] + Tetradecenoyl-CoA (n-C14:1CoA) [cytosol]. Fatty-acid-CoA ligase (tetradecenoate transport via vectoral Co-A coupling), encoded by fadK [b1701] or fadD [b1805]. MetaNetX MNXR99149.
- H2O + Tetradecenoyl-CoA (n-C14:1CoA) -> CoA + H+ + Tetradecenoate (n-C14:1) in the cytosol. Fatty-acid-CoA thioesterase (tetradecenoate), encoded by tesB [b0452]. MetaNetX MNXR99130.
- ATP [cytosol] + CoA [cytosol] + H+ [periplasm] + Hexadecanoate (n-C16:0) [periplasm] -> AMP [cytosol] + H+ [cytosol] + Palmitoyl-CoA (n-C16:0CoA) [cytosol] + Diphosphate [cytosol]. Fatty-acid-CoA ligase (hexadecanoate transport via vectoral Co-A coupling), encoded by fadK [b1701] or fadD [b1805]. Rhea 51716, 51719; MetaNetX MNXR99155.
- H2O + Palmitoyl-CoA (n-C16:0CoA) -> CoA + H+ + Hexadecanoate (n-C16:0) in the cytosol. Fatty-acid-CoA thioesterase (hexadecanoate) (EC 3.1.2.22, 3.1.2.2), encoded by tesB [b0452]. Rhea 16648, 16645; KEGG R01274; MetaNetX MNXR99131.
- ATP [cytosol] + CoA [cytosol] + H+ [periplasm] + Hexadecenoate (n-C16:1) [periplasm] -> AMP [cytosol] + H+ [cytosol] + Hexadecenoyl-CoA (n-C16:1CoA) [cytosol] + Diphosphate [cytosol]. Fatty-acid-CoA ligase (hexadecenoate transport via vectoral Co-A coupling), encoded by fadD [b1805] or fadK [b1701]. MetaNetX MNXR99158.
- H2O + Hexadecenoyl-CoA (n-C16:1CoA) -> CoA + H+ + Hexadecenoate (n-C16:1) in the cytosol. Fatty-acid-CoA thioesterase (hexadecenoate), encoded by tesB [b0452]. MetaNetX MNXR99132.
- ATP [cytosol] + CoA [cytosol] + H+ [periplasm] + Octadecanoate (n-C18:0) [periplasm] -> AMP [cytosol] + H+ [cytosol] + Diphosphate [cytosol] + Stearoyl-CoA (n-C18:0CoA) [cytosol]. Fatty-acid-CoA ligase (octadecanoate transport via vectoral Co-A coupling), encoded by fadK [b1701] or fadD [b1805]. Rhea 51723, 51720; MetaNetX MNXR99167.
- H2O + Stearoyl-CoA (n-C18:0CoA) -> CoA + H+ + Octadecanoate (n-C18:0) in the cytosol. Fatty-acid-CoA thioesterase (octadecanoate) (EC 3.1.2.2), encoded by tesB [b0452]. Rhea 30142, 30140; KEGG R08174; MetaNetX MNXR99133.
- ATP [cytosol] + CoA [cytosol] + H+ [periplasm] + Octadecenoate (n-C18:1) [periplasm] -> AMP [cytosol] + H+ [cytosol] + Octadecenoyl-CoA (n-C18:1CoA) [cytosol] + Diphosphate [cytosol]. Fatty-acid-CoA ligase (octadecenoate transport via vectoral Co-A coupling), encoded by fadD [b1805] or fadK [b1701]. MetaNetX MNXR99173.
- H2O + Octadecenoyl-CoA (n-C18:1CoA) -> CoA + H+ + Octadecenoate (n-C18:1) in the cytosol. Fatty-acid-CoA thioesterase (octadecenoate), encoded by tesB [b0452]. MetaNetX MNXR99134.
- ATP [cytosol] + CoA [cytosol] + H+ [periplasm] + Hexanoate (n-C6:0) [periplasm] -> AMP [cytosol] + H+ [cytosol] + Hexanoyl-CoA (n-C6:0CoA) [cytosol] + Diphosphate [cytosol]. Fatty-acid-CoA ligase (hexanoate transport via vectoral Co-A coupling), encoded by fadD [b1805] or fadK [b1701]. MetaNetX MNXR99204.
- H2O + Hexanoyl-CoA (n-C6:0CoA) -> CoA + H+ + Hexanoate (n-C6:0) in the cytosol. Fatty-acid-CoA thioesterase (hexanoate), encoded by tesB [b0452]. MetaNetX MNXR99139.
- ATP [cytosol] + CoA [cytosol] + H+ [periplasm] + Octanoate (n-C8:0) [periplasm] -> AMP [cytosol] + H+ [cytosol] + Octanoyl-CoA (n-C8:0CoA) [cytosol] + Diphosphate [cytosol]. Fatty-acid-CoA ligase (octanoate transport via vectoral Co-A coupling), encoded by fadD [b1805] or fadK [b1701]. Rhea 51824, 51825; MetaNetX MNXR99206.
- H2O + Octanoyl-CoA (n-C8:0CoA) -> CoA + H+ + Octanoate (n-C8:0) in the cytosol. Fatty-acid-CoA thioesterase (octanoate), encoded by tesB [b0452]. Rhea 30143, 30144; MetaNetX MNXR99140.
- D-Glucose 1-phosphate + H+ + UTP -> Diphosphate + UDPglucose in the cytosol. UTP-glucose-1-phosphate uridylyltransferase (irreversible) (EC 2.7.7.9, 2.7.7.64), encoded by galU [b1236]. Rhea 19889, 19892; KEGG R00289; MetaNetX MNXR143121.
- H2O + 2 NAD+ + UDPglucose -> 3 H+ + 2 NADH + UDP-D-glucuronate in the cytosol. UDPglucose 6-dehydrogenase (EC 1.1.1.22), encoded by ugd [b2028]. Rhea 23598, 23599; KEGG R00286; MetaNetX MNXR141783.
- D-Glutamate <-> L-Glutamate in the cytosol. Glutamate racemase (EC 5.1.1.3), encoded by murI [b3967]. Rhea 12813, 12814; KEGG R00260; MetaNetX MNXR100288.
- D-Fructose 6-phosphate + L-Glutamine -> D-Glucosamine 6-phosphate + L-Glutamate in the cytosol. Glutamine-fructose-6-phosphate transaminase (EC 2.6.1.16), encoded by glmS [b3729]. MetaNetX MNXR100107.
- D-Glucosamine 1-phosphate <-> D-Glucosamine 6-phosphate in the cytosol. Phosphoglucosamine mutase (EC 5.4.2.10), encoded by glmM [b3176]. Rhea 23427, 23425; KEGG R02060; MetaNetX MNXR102526.
- H2O + 1D-myo-Inositol 1-phosphate -> Myo-Inositol + Phosphate in the cytosol. Myo-inositol 1-phosphatase (EC 3.1.3.25), encoded by suhB [b2533]. Rhea 27670, 27671; KEGG R01185; MetaNetX MNXR101570.
- H2O + Undecaprenyl diphosphate -> H+ + Phosphate + Undecaprenyl phosphate in the cytosol. Undecaprenyl-diphosphatase, encoded by ybjG [b0841] or pgpB [b1278] or bacA [b3057]. Rhea 17069, 17070; MetaNetX MNXR105042.
- H2O + Undecaprenyl diphosphate -> H+ + Phosphate + Undecaprenyl phosphate in the periplasm. Undecaprenyl-diphosphatase (periplasm), encoded by pgpB [b1278] or bacA [b3057] or ybjG [b0841]. Rhea 17069, 17070; MetaNetX MNXR105042.
- UDPgalactose -> UDP-D-galacto-1,4-furanose in the cytosol. UDPgalactopyranose mutase (EC 5.4.99.9), encoded by glf [b2036]. Rhea 24135, 24134; KEGG R00505; MetaNetX MNXR105058.
- GDP-4-dehydro-6-deoxy-D-mannose -> GDP-4-oxo-L-fucose in the cytosol. GDP-4-dehydro-6-deoxy-D-mannose epimerase (EC 5), encoded by fcl [b2052]. MetaNetX MNXR100087.
- GDP-4-oxo-L-fucose + H+ + NADPH -> GDP-L-fucose + NADP+ in the cytosol. GDP-4-oxo-L-fucose reductase (EC 1.1.1.271), encoded by fcl [b2052]. MetaNetX MNXR100393.
- GDP-D-mannose + H2O -> GDP + H+ + D-Mannose in the cytosol. GDP-mannose mannosyl hydrolase, encoded by gmm [b2051]. Rhea 28102, 28104; MetaNetX MNXR100091.
- GDP-D-mannose + H2O -> GMP + 2 H+ + D-Mannose 1-phosphate in the cytosol. GDP-mannose phyrophosphatase (EC 3.6.1.-, 3.6.1.21), encoded by nudK [b2467]. Rhea 27981, 27980; KEGG R00881; MetaNetX MNXR100092.
- GDP + H+ + D-Mannose 1-phosphate -> GDP-D-mannose + Phosphate in the cytosol. Mannose-1-phosphate guanylyltransferase (GDP) (EC 2.7.7.22), encoded by cpsB [b2049]. Rhea 12906, 12908; KEGG R00883; MetaNetX MNXR101376.
- GDP-D-mannose -> GDP-4-dehydro-6-deoxy-D-mannose + H2O in the cytosol. GDP-D-mannose dehydratase (EC 4.2.1.47), encoded by gmd [b2053]. Rhea 23823, 23822; KEGG R00888; MetaNetX MNXR100377.